A KEGG organism pathway
Organism: Klebsiella pneumoniae subsp. pneumoniae NTUH-K2044 (serotype K1) (Prokaryotes > Bacteria > Enterobacteria > Klebsiella) (part 3 of 11)
Projected from a reference pathway through KEGG orthologs, so not all of it need apply to this organism.

[Reaction sequence 16]
Step 2: Malonyl-[acp] methyl ester <=> 3-Ketoglutaryl-[acp] methyl ester. Malonyl-[acp] methyl ester + Malonyl-[acyl-carrier protein] <=> 3-Ketoglutaryl-[acp] methyl ester + CO2 + Acyl-carrier protein (R10115, EC 2.3.1.179, 2.3.1.41). Catalysed by 3-oxoacyl-[acyl-carrier-protein] synthase I: fabB; 3-oxoacyl-[acyl-carrier-protein] synthase II: fabF, KP1_2826.
Step 3: 3-Ketoglutaryl-[acp] methyl ester <=> 3-Hydroxyglutaryl-[acp] methyl ester. 3-Ketoglutaryl-[acp] methyl ester + NADPH + H+ <=> 3-Hydroxyglutaryl-[acp] methyl ester + NADP+ (R10116, EC 1.1.1.100). Catalysed by 3-oxoacyl-[acyl-carrier protein] reductase: fabG, KP1_1567, KP1_2746.
Step 4: 3-Hydroxyglutaryl-[acp] methyl ester <=> Enoylglutaryl-[acp] methyl ester. 3-Hydroxyglutaryl-[acp] methyl ester <=> Enoylglutaryl-[acp] methyl ester + H2O (R10117, EC 4.2.1.59). Catalysed by 3-hydroxyacyl-[acyl-carrier-protein] dehydratase: fabZ.
Step 5: Enoylglutaryl-[acp] methyl ester <=> Glutaryl-[acp] methyl ester. Enoylglutaryl-[acp] methyl ester + NADPH + H+ <=> Glutaryl-[acp] methyl ester + NADP+ (R10118, EC 1.3.1.10). Catalysed by enoyl-[acyl-carrier protein] reductase I: fabI.
Step 6: Glutaryl-[acp] methyl ester <=> 3-Ketopimeloyl-[acp] methyl ester. Glutaryl-[acp] methyl ester + Malonyl-[acyl-carrier protein] <=> 3-Ketopimeloyl-[acp] methyl ester + CO2 + Acyl-carrier protein (R10119, EC 2.3.1.179, 2.3.1.41). Catalysed by 3-oxoacyl-[acyl-carrier-protein] synthase I: fabB; 3-oxoacyl-[acyl-carrier-protein] synthase II: fabF, KP1_2826.
Step 7: 3-Ketopimeloyl-[acp] methyl ester <=> 3-Hydroxypimeloyl-[acp] methyl ester. 3-Ketopimeloyl-[acp] methyl ester + NADPH + H+ <=> 3-Hydroxypimeloyl-[acp] methyl ester + NADP+ (R10120, EC 1.1.1.100). Catalysed by 3-oxoacyl-[acyl-carrier protein] reductase: fabG, KP1_1567, KP1_2746.
Step 8: 3-Hydroxypimeloyl-[acp] methyl ester <=> Enoylpimeloyl-[acp] methyl ester. 3-Hydroxypimeloyl-[acp] methyl ester <=> Enoylpimeloyl-[acp] methyl ester + H2O (R10121, EC 4.2.1.59). Catalysed by 3-hydroxyacyl-[acyl-carrier-protein] dehydratase: fabZ.
Step 9: Enoylpimeloyl-[acp] methyl ester <=> Pimeloyl-[acyl-carrier protein] methyl ester. Enoylpimeloyl-[acp] methyl ester + NADPH + H+ <=> Pimeloyl-[acyl-carrier protein] methyl ester + NADP+ (R10122, EC 1.3.1.10). Catalysed by enoyl-[acyl-carrier protein] reductase I: fabI.
Step 10: Pimeloyl-[acyl-carrier protein] methyl ester <=> Pimeloyl-[acyl-carrier protein]. Pimeloyl-[acyl-carrier protein] methyl ester + H2O <=> Pimeloyl-[acyl-carrier protein] + Methanol (R09725, EC 3.1.1.85). Catalysed by pimeloyl-[acyl-carrier protein] methyl ester esterase: bioH (KP1_5114).

[Reaction sequence 17]
Step 1: GTP <=> 2,5-Diamino-6-(5-phospho-D-ribosylamino)pyrimidin-4(3H)-one. GTP + 4 H2O <=> Formate + 2,5-Diamino-6-(5-phospho-D-ribosylamino)pyrimidin-4(3H)-one + 2 Orthophosphate (R00425, EC 3.5.4.25). Catalysed by GTP cyclohydrolase II: ribA (KP1_2316).
Step 2: 2,5-Diamino-6-(5-phospho-D-ribosylamino)pyrimidin-4(3H)-one <=> 5-Amino-6-(5'-phosphoribosylamino)uracil. 2,5-Diamino-6-(5-phospho-D-ribosylamino)pyrimidin-4(3H)-one + H2O <=> 5-Amino-6-(5'-phosphoribosylamino)uracil + Ammonia (R03459, EC 3.5.4.26). Catalysed by diaminohydroxyphosphoribosylaminopyrimidine deaminase / 5-amino-6-(5-phosphoribosylamino)uracil reductase: ribD (KP1_1232).
Step 3: 5-Amino-6-(5'-phosphoribosylamino)uracil <=> 5-Amino-6-(5'-phospho-D-ribitylamino)uracil. 5-Amino-6-(5'-phospho-D-ribitylamino)uracil + NADP+ <=> 5-Amino-6-(5'-phosphoribosylamino)uracil + NADPH + H+ (R03458, EC 1.1.1.193). Catalysed by diaminohydroxyphosphoribosylaminopyrimidine deaminase / 5-amino-6-(5-phosphoribosylamino)uracil reductase: ribD.
Step 4: 5-Amino-6-(5'-phospho-D-ribitylamino)uracil <=> 5-Amino-6-(1-D-ribitylamino)uracil. 5-Amino-6-(5'-phospho-D-ribitylamino)uracil + H2O <=> 5-Amino-6-(1-D-ribitylamino)uracil + Orthophosphate (R07280, EC 3.1.3.104). Catalysed by FMN hydrolase / 5-amino-6-(5-phospho-D-ribitylamino)uracil phosphatase: ybjI (KP1_1837); FMN hydrolase / 5-amino-6-(5-phospho-D-ribitylamino)uracil phosphatase: yigB (KP1_0171).
Step 5: New starting compound: D-Ribulose 5-phosphate <=> L-3,4-Dihydroxybutan-2-one 4-phosphate. D-Ribulose 5-phosphate <=> L-3,4-Dihydroxybutan-2-one 4-phosphate + Formate (R07281, EC 4.1.99.12). Catalysed by 3,4-dihydroxy 2-butanone 4-phosphate synthase: ribB (KP1_4736).
Step 6: 5-Amino-6-(1-D-ribitylamino)uracil + L-3,4-Dihydroxybutan-2-one 4-phosphate <=> 6,7-Dimethyl-8-(D-ribityl)lumazine. 5-Amino-6-(1-D-ribitylamino)uracil + L-3,4-Dihydroxybutan-2-one 4-phosphate <=> 6,7-Dimethyl-8-(D-ribityl)lumazine + 2 H2O + Orthophosphate (R04457, EC 2.5.1.78). Catalysed by 6,7-dimethyl-8-ribityllumazine synthase: ribH (KP1_1233).
Step 7: 6,7-Dimethyl-8-(D-ribityl)lumazine <=> Riboflavin. 2 6,7-Dimethyl-8-(D-ribityl)lumazine <=> Riboflavin + 5-Amino-6-(1-D-ribitylamino)uracil (R00066, EC 2.5.1.9). Catalysed by riboflavin synthase: ribC (KP1_3075).
Step 8: Riboflavin <=> FMN. ATP + Riboflavin <=> ADP + FMN (R00549, EC 2.7.1.26). Catalysed by riboflavin kinase / FMN adenylyltransferase: KP1_0841.
Step 9: FMN <=> FAD. ATP + FMN <=> Diphosphate + FAD (R00161, EC 2.7.7.2). Catalysed by riboflavin kinase / FMN adenylyltransferase: KP1_0841.

[Reaction sequence 18]
Step 1: Chorismate <=> Isochorismate (R01717, EC 5.4.4.2). Catalysed by isochorismate synthase: entC (KP1_1557); menaquinone-specific isochorismate synthase: menF (KP1_3904).
Step 2: Isochorismate <=> 2-Succinyl-5-enolpyruvyl-6-hydroxy-3-cyclohexene-1-carboxylate. Isochorismate + 2-Oxoglutarate <=> 2-Succinyl-5-enolpyruvyl-6-hydroxy-3-cyclohexene-1-carboxylate + CO2 (R08165, EC 2.2.1.9). Catalysed by 2-succinyl-5-enolpyruvyl-6-hydroxy-3-cyclohexene-1-carboxylate synthase: menD (KP1_3903).
Step 3: 2-Succinyl-5-enolpyruvyl-6-hydroxy-3-cyclohexene-1-carboxylate <=> (1R,6R)-6-Hydroxy-2-succinylcyclohexa-2,4-diene-1-carboxylate. 2-Succinyl-5-enolpyruvyl-6-hydroxy-3-cyclohexene-1-carboxylate <=> (1R,6R)-6-Hydroxy-2-succinylcyclohexa-2,4-diene-1-carboxylate + Pyruvate (R08166, EC 4.2.99.20). Catalysed by 2-succinyl-6-hydroxy-2,4-cyclohexadiene-1-carboxylate synthase: yfbB (KP1_3902).
Step 4: (1R,6R)-6-Hydroxy-2-succinylcyclohexa-2,4-diene-1-carboxylate <=> 2-Succinylbenzoate. 2-Succinylbenzoate + H2O <=> (1R,6R)-6-Hydroxy-2-succinylcyclohexa-2,4-diene-1-carboxylate (R04031, EC 4.2.1.113). Catalysed by o-succinylbenzoate synthase: menC (KP1_3900).
Step 5: 2-Succinylbenzoate <=> 2-Succinylbenzoyl-CoA. ATP + 2-Succinylbenzoate + CoA <=> AMP + Diphosphate + 2-Succinylbenzoyl-CoA (R04030, EC 6.2.1.26). Catalysed by o-succinylbenzoate---CoA ligase: menE (KP1_3898).
Step 6: 2-Succinylbenzoyl-CoA <=> 1,4-Dihydroxy-2-naphthoyl-CoA. 2-Succinylbenzoyl-CoA <=> 1,4-Dihydroxy-2-naphthoyl-CoA + H2O (R07263, EC 4.1.3.36). Catalysed by naphthoate synthase: menB (KP1_3901).
Step 7: 1,4-Dihydroxy-2-naphthoyl-CoA <=> 1,4-Dihydroxy-2-naphthoate. 1,4-Dihydroxy-2-naphthoyl-CoA + H2O <=> 1,4-Dihydroxy-2-naphthoate + CoA (R07262, EC 3.1.2.28). Catalysed by 1,4-dihydroxy-2-naphthoyl-CoA hydrolase: KP1_3258.
Step 8: 1,4-Dihydroxy-2-naphthoate + all-trans-Polyprenyl diphosphate <=> Demethylmenaquinol. all-trans-Polyprenyl diphosphate + 1,4-Dihydroxy-2-naphthoate <=> Demethylmenaquinol + Diphosphate + CO2 (R10757, EC 2.5.1.74). Catalysed by 1,4-dihydroxy-2-naphthoate polyprenyltransferase: menA (KP1_0085).
Step 9: Demethylmenaquinol <=> Menaquinol. Demethylmenaquinol + S-Adenosyl-L-methionine <=> Menaquinol + S-Adenosyl-L-homocysteine (R09736, EC 2.1.1.163). Catalysed by demethylmenaquinone methyltransferase / 2-methoxy-6-polyprenyl-1,4-benzoquinol methylase: ubiE (KP1_0191).

[Reaction sequence 19]
Step 1: Chorismate <=> 4-Hydroxybenzoate. 4-Hydroxybenzoate + Pyruvate <=> Chorismate (R01302, EC 4.1.3.40). Catalysed by chorismate lyase: ubiC (KP1_0279).
Step 2: 4-Hydroxybenzoate + all-trans-Polyprenyl diphosphate <=> 4-Hydroxy-3-polyprenylbenzoate. all-trans-Polyprenyl diphosphate + 4-Hydroxybenzoate <=> 4-Hydroxy-3-polyprenylbenzoate + Diphosphate (R05000, EC 2.5.1.39). Catalysed by 4-hydroxybenzoate polyprenyltransferase: ubiA (KP1_0280).
Step 3: 4-Hydroxy-3-polyprenylbenzoate <=> 2-Polyprenylphenol. 2-Polyprenylphenol + CO2 <=> 4-Hydroxy-3-polyprenylbenzoate (R04985, EC 4.1.1.98). Catalysed by 4-hydroxy-3-polyprenylbenzoate decarboxylase: ubiD (KP1_0200); flavin prenyltransferase: ubiX (KP1_3948), KP1_4368.
Step 4: 2-Polyprenylphenol <=> 2-Polyprenyl-6-hydroxyphenol. 2-Polyprenylphenol + NADPH + H+ + Oxygen <=> 2-Polyprenyl-6-hydroxyphenol + NADP+ + H2O (R08768, EC 1.14.13.240). Catalysed by 2-polyprenylphenol 6-hydroxylase: KP1_4629.
Step 5: 2-Polyprenyl-6-hydroxyphenol <=> 2-Polyprenyl-6-methoxyphenol. 2-Polyprenyl-6-hydroxyphenol + S-Adenosyl-L-methionine <=> 2-Polyprenyl-6-methoxyphenol + S-Adenosyl-L-homocysteine (R08769, EC 2.1.1.222). Catalysed by 2-polyprenyl-6-hydroxyphenyl methylase / 3-demethylubiquinone-9 3-methyltransferase: ubiG (KP1_3875).
Step 6: 2-Polyprenyl-6-methoxyphenol <=> 2-Methoxy-6-all-trans-polyprenyl-1,4-benzoquinol. 2-Polyprenyl-6-methoxyphenol + Oxygen <=> 2-Methoxy-6-all-trans-polyprenyl-1,4-benzoquinol + H2O (R12658, EC 1.14.13.-). Catalysed by 2-octaprenyl-6-methoxyphenol hydroxylase: ubiH (KP1_4630).
Step 7: 2-Methoxy-6-all-trans-polyprenyl-1,4-benzoquinol <=> 5-Methoxy-2-methyl-3-(all-trans-polyprenyl)benzene-1,4-diol. S-Adenosyl-L-methionine + 2-Methoxy-6-all-trans-polyprenyl-1,4-benzoquinol <=> S-Adenosyl-L-homocysteine + 5-Methoxy-2-methyl-3-(all-trans-polyprenyl)benzene-1,4-diol (R09737, EC 2.1.1.201). Catalysed by demethylmenaquinone methyltransferase / 2-methoxy-6-polyprenyl-1,4-benzoquinol methylase: ubiE.
Step 8: 5-Methoxy-2-methyl-3-(all-trans-polyprenyl)benzene-1,4-diol <=> 3-Demethylubiquinol. 5-Methoxy-2-methyl-3-(all-trans-polyprenyl)benzene-1,4-diol + Reduced acceptor + Oxygen <=> 3-Demethylubiquinol + Acceptor + H2O (R12067, EC 1.14.99.60). Catalysed by 3-demethoxyubiquinol 3-hydroxylase: ubiF (KP1_1644).
Step 9: 3-Demethylubiquinol <=> Ubiquinol. S-Adenosyl-L-methionine + 3-Demethylubiquinol <=> S-Adenosyl-L-homocysteine + Ubiquinol (R12657, EC 2.1.1.64). Catalysed by 2-polyprenyl-6-hydroxyphenyl methylase / 3-demethylubiquinone-9 3-methyltransferase: ubiG.

[Reaction sequence 20]
Step 1: D-Glyceraldehyde 3-phosphate + Pyruvate <=> 1-Deoxy-D-xylulose 5-phosphate. Pyruvate + D-Glyceraldehyde 3-phosphate <=> 1-Deoxy-D-xylulose 5-phosphate + CO2 (R05636, EC 2.2.1.7). Catalysed by 1-deoxy-D-xylulose-5-phosphate synthase: dxs (KP1_1238).
Step 2: 1-Deoxy-D-xylulose 5-phosphate <=> 2-C-Methyl-D-erythritol 4-phosphate. 2-C-Methyl-D-erythritol 4-phosphate + NADP+ <=> 1-Deoxy-D-xylulose 5-phosphate + NADPH + H+ (R05688, EC 1.1.1.267). Catalysed by 1-deoxy-D-xylulose-5-phosphate reductoisomerase: ispC (KP1_1027).
Step 3: 2-C-Methyl-D-erythritol 4-phosphate <=> 4-(Cytidine 5'-diphospho)-2-C-methyl-D-erythritol. 2-C-Methyl-D-erythritol 4-phosphate + CTP <=> 4-(Cytidine 5'-diphospho)-2-C-methyl-D-erythritol + Diphosphate (R05633, EC 2.7.7.60). Catalysed by 2-C-methyl-D-erythritol 4-phosphate cytidylyltransferase: ispD (KP1_4379).
Step 4: 4-(Cytidine 5'-diphospho)-2-C-methyl-D-erythritol <=> 2-Phospho-4-(cytidine 5'-diphospho)-2-C-methyl-D-erythritol. 4-(Cytidine 5'-diphospho)-2-C-methyl-D-erythritol + ATP <=> 2-Phospho-4-(cytidine 5'-diphospho)-2-C-methyl-D-erythritol + ADP (R05634, EC 2.7.1.148). Catalysed by 4-diphosphocytidyl-2-C-methyl-D-erythritol kinase: ispE (KP1_3353).
Step 5: 2-Phospho-4-(cytidine 5'-diphospho)-2-C-methyl-D-erythritol <=> 2-C-Methyl-D-erythritol 2,4-cyclodiphosphate. 2-Phospho-4-(cytidine 5'-diphospho)-2-C-methyl-D-erythritol <=> 2-C-Methyl-D-erythritol 2,4-cyclodiphosphate + CMP (R05637, EC 4.6.1.12). Catalysed by 2-C-methyl-D-erythritol 2,4-cyclodiphosphate synthase: ispF (KP1_4378).
Step 6: 2-C-Methyl-D-erythritol 2,4-cyclodiphosphate <=> 1-Hydroxy-2-methyl-2-butenyl 4-diphosphate. 2-C-Methyl-D-erythritol 2,4-cyclodiphosphate + 2 Reduced ferredoxin <=> 1-Hydroxy-2-methyl-2-butenyl 4-diphosphate + H2O + 2 Oxidized ferredoxin (R08689, EC 1.17.7.1). Catalysed by (E)-4-hydroxy-3-methylbut-2-enyl-diphosphate synthase: ispG (KP1_4095). Alternatively: 1-Hydroxy-2-methyl-2-butenyl 4-diphosphate + H2O + Oxidized flavodoxin <=> 2-C-Methyl-D-erythritol 2,4-cyclodiphosphate + Reduced flavodoxin (R10859, EC 1.17.7.3). Catalysed by (E)-4-hydroxy-3-methylbut-2-enyl-diphosphate synthase: ispG.
Step 7: 1-Hydroxy-2-methyl-2-butenyl 4-diphosphate <=> Isopentenyl diphosphate. 1-Hydroxy-2-methyl-2-butenyl 4-diphosphate + 2 Reduced ferredoxin + 2 H+ <=> Isopentenyl diphosphate + 2 Oxidized ferredoxin + H2O (R05884, EC 1.17.7.4). Catalysed by 4-hydroxy-3-methylbut-2-en-1-yl diphosphate reductase: ispH (KP1_0845).
Step 8: Isopentenyl diphosphate <=> Dimethylallyl diphosphate (R01123, EC 5.3.3.2). Catalysed by isopentenyl-diphosphate Delta-isomerase: idi (KP1_4604).

[Reaction sequence 21]
Step 1: Phenylacetic acid <=> Phenylacetyl-CoA. ATP + Phenylacetic acid + CoA <=> AMP + Diphosphate + Phenylacetyl-CoA (R02539, EC 6.2.1.30). Catalysed by phenylacetate-CoA ligase: paaK (KP1_2482).
Step 2: Phenylacetyl-CoA <=> 2-(1,2-Epoxy-1,2-dihydrophenyl)acetyl-CoA. Phenylacetyl-CoA + Oxygen + NADPH + H+ <=> 2-(1,2-Epoxy-1,2-dihydrophenyl)acetyl-CoA + H2O + NADP+ (R09838, EC 1.14.13.149). Catalysed by ring-1,2-phenylacetyl-CoA epoxidase subunit PaaA: paaA (KP1_2472); ring-1,2-phenylacetyl-CoA epoxidase subunit PaaB: paaB (KP1_2473); ring-1,2-phenylacetyl-CoA epoxidase subunit PaaC: paaC (KP1_2474); ring-1,2-phenylacetyl-CoA epoxidase subunit PaaD: paaD (KP1_2475); ring-1,2-phenylacetyl-CoA epoxidase subunit PaaE: paaE (KP1_2476).
Step 3: 2-(1,2-Epoxy-1,2-dihydrophenyl)acetyl-CoA <=> 2-Oxepin-2(3H)-ylideneacetyl-CoA (R09837, EC 5.3.3.18). Catalysed by 2-(1,2-epoxy-1,2-dihydrophenyl)acetyl-CoA isomerase: paaG (KP1_2478).
Step 4: 2-Oxepin-2(3H)-ylideneacetyl-CoA <=> 3-Oxo-5,6-dehydrosuberyl-CoA semialdehyde. 2-Oxepin-2(3H)-ylideneacetyl-CoA + H2O <=> 3-Oxo-5,6-dehydrosuberyl-CoA semialdehyde (R09836, EC 3.3.2.12). Catalysed by oxepin-CoA hydrolase / 3-oxo-5,6-dehydrosuberyl-CoA semialdehyde dehydrogenase: paaZ (KP1_2470).
Step 5: 3-Oxo-5,6-dehydrosuberyl-CoA semialdehyde <=> 3-Oxo-5,6-dehydrosuberyl-CoA. 3-Oxo-5,6-dehydrosuberyl-CoA semialdehyde + NADP+ + H2O <=> 3-Oxo-5,6-dehydrosuberyl-CoA + NADPH + H+ (R09820, EC 1.2.1.91). Catalysed by oxepin-CoA hydrolase / 3-oxo-5,6-dehydrosuberyl-CoA semialdehyde dehydrogenase: paaZ.
Step 6: 3-Oxo-5,6-dehydrosuberyl-CoA <=> 5-Carboxy-2-pentenoyl-CoA. 3-Oxo-5,6-dehydrosuberyl-CoA + CoA <=> 5-Carboxy-2-pentenoyl-CoA + Acetyl-CoA (R09839, EC 2.3.1.223). Catalysed by 3-oxo-5,6-didehydrosuberyl-CoA/3-oxoadipyl-CoA thiolase: paaJ (KP1_2481); 2-(1,2-epoxy-1,2-dihydrophenyl)acetyl-CoA isomerase: paaG.
Step 7: 5-Carboxy-2-pentenoyl-CoA <=> (3S)-3-Hydroxyadipyl-CoA. 5-Carboxy-2-pentenoyl-CoA + H2O <=> (3S)-3-Hydroxyadipyl-CoA (R06942, EC 4.2.1.17). Catalysed by enoyl-CoA hydratase: paaF; 3-hydroxyacyl-CoA dehydrogenase / enoyl-CoA hydratase / 3-hydroxybutyryl-CoA epimerase: yfcX; 3-hydroxyacyl-CoA dehydrogenase / enoyl-CoA hydratase / 3-hydroxybutyryl-CoA epimerase / enoyl-CoA isomerase: fadB.
Step 8: (3S)-3-Hydroxyadipyl-CoA <=> 3-Oxoadipyl-CoA. (3S)-3-Hydroxyadipyl-CoA + NAD+ <=> 3-Oxoadipyl-CoA + NADH + H+ (R06941, EC 1.1.1.157, 1.1.1.35). Catalysed by 3-hydroxybutyryl-CoA dehydrogenase: paaH (KP1_2479), KP1_3132; 3-hydroxyacyl-CoA dehydrogenase / enoyl-CoA hydratase / 3-hydroxybutyryl-CoA epimerase: yfcX; 3-hydroxyacyl-CoA dehydrogenase / enoyl-CoA hydratase / 3-hydroxybutyryl-CoA epimerase / enoyl-CoA isomerase: fadB.
Step 9: 3-Oxoadipyl-CoA <=> Succinyl-CoA. Succinyl-CoA + Acetyl-CoA <=> CoA + 3-Oxoadipyl-CoA (R00829, EC 2.3.1.16, 2.3.1.174). Catalysed by acetyl-CoA acyltransferase: fadA, yfcY; 3-oxo-5,6-didehydrosuberyl-CoA/3-oxoadipyl-CoA thiolase: paaJ.

[Reaction sequence 22 (genes listed for only part of it)]
Step 1: Sulfur-carrier protein <=> Adenylyl-[sulfur-carrier protein]. Sulfur-carrier protein + ATP <=> Adenylyl-[sulfur-carrier protein] + Diphosphate (R07459, EC 2.7.7.73). Catalysed by sulfur carrier protein ThiS adenylyltransferase: thiF (KP1_0232).
Step 2: Adenylyl-[sulfur-carrier protein] <=> Thiocarboxy-[sulfur-carrier protein]. [Enzyme]-S-sulfanylcysteine + Adenylyl-[sulfur-carrier protein] + Reduced acceptor <=> AMP + Thiocarboxy-[sulfur-carrier protein] + [Enzyme]-cysteine + Acceptor (R07461, EC 2.8.1.4). Catalysed by tRNA uracil 4-sulfurtransferase: thiI (KP1_1241).
Step 3: New starting compound: L-Tyrosine <=> Iminoglycine. L-Tyrosine + S-Adenosyl-L-methionine + Reduced acceptor <=> Iminoglycine + 4-Cresol + 5'-Deoxyadenosine + L-Methionine + Acceptor (R10246, EC 4.1.99.19). Catalysed by 2-iminoacetate synthase: thiH (KP1_0229).
Step 4: 1-Deoxy-D-xylulose 5-phosphate + Iminoglycine + Thiocarboxy-[sulfur-carrier protein] <=> 2-[(2R,5Z)-2-Carboxy-4-methylthiazol-5(2H)-ylidene]ethyl phosphate. 1-Deoxy-D-xylulose 5-phosphate + Iminoglycine + Thiocarboxy-[sulfur-carrier protein] <=> 2-[(2R,5Z)-2-Carboxy-4-methylthiazol-5(2H)-ylidene]ethyl phosphate + Sulfur-carrier protein + 2 H2O (R10247, EC 2.8.1.10). Catalysed by thiazole synthase: thiG (KP1_0230).
Step 5: 2-[(2R,5Z)-2-Carboxy-4-methylthiazol-5(2H)-ylidene]ethyl phosphate <=> 2-(2-Carboxy-4-methylthiazol-5-yl)ethyl phosphate. Reaction R09977. No gene is listed for this step.
Step 6: New starting compound: Aminoimidazole ribotide <=> 4-Amino-2-methyl-5-(phosphooxymethyl)pyrimidine. Aminoimidazole ribotide + S-Adenosyl-L-methionine <=> 4-Amino-2-methyl-5-(phosphooxymethyl)pyrimidine + 5'-Deoxyadenosine + L-Methionine + Formate + CO (R03472, EC 4.1.99.17). Catalysed by phosphomethylpyrimidine synthase: thiC (KP1_0234).
Step 7: 4-Amino-2-methyl-5-(phosphooxymethyl)pyrimidine <=> 4-Amino-5-hydroxymethyl-2-methylpyrimidine diphosphate. ATP + 4-Amino-2-methyl-5-(phosphooxymethyl)pyrimidine <=> ADP + 4-Amino-5-hydroxymethyl-2-methylpyrimidine diphosphate (R04509, EC 2.7.4.7). Catalysed by hydroxymethylpyrimidine/phosphomethylpyrimidine kinase: thiD (KP1_3768).
Step 8: 4-Amino-5-hydroxymethyl-2-methylpyrimidine diphosphate + 2-(2-Carboxy-4-methylthiazol-5-yl)ethyl phosphate <=> Thiamin monophosphate. 4-Amino-5-hydroxymethyl-2-methylpyrimidine diphosphate + 2-(2-Carboxy-4-methylthiazol-5-yl)ethyl phosphate <=> Thiamin monophosphate + Diphosphate + CO2 (R10712, EC 2.5.1.3). Catalysed by thiamine-phosphate pyrophosphorylase: thiE (KP1_0233).
Step 9: Thiamin monophosphate <=> Thiamin diphosphate. ATP + Thiamin monophosphate <=> ADP + Thiamin diphosphate (R00617, EC 2.7.4.16). Catalysed by thiamine-monophosphate kinase: thiL (KP1_1235).

[Reaction sequence 23]
Step 1: ADP <=> dADP. dADP + Thioredoxin disulfide + H2O <=> Thioredoxin + ADP (R02017, EC 1.17.4.1). Catalysed by ribonucleoside-diphosphate reductase alpha chain: nrdA (KP1_3876), nrdE (KP1_4269); ribonucleoside-diphosphate reductase beta chain: nrdB (KP1_3878), nrdF (KP1_4270).
Step 2: dADP <=> dATP. ATP + dADP <=> ADP + dATP (R01137, EC 2.7.4.6). Catalysed by nucleoside-diphosphate kinase: ndk (KP1_4100).
Step 3: New starting compound: GDP <=> dGDP. dGDP + Thioredoxin disulfide + H2O <=> GDP + Thioredoxin (R02019, EC 1.17.4.1). Catalysed by ribonucleoside-diphosphate reductase alpha chain: nrdA, nrdE; ribonucleoside-diphosphate reductase beta chain: nrdB, nrdF.
Step 4: dGDP <=> dGTP. ATP + dGDP <=> ADP + dGTP (R01857, EC 2.7.4.6). Catalysed by nucleoside-diphosphate kinase: ndk.
Step 5: New starting compound: CDP <=> dCDP. dCDP + Thioredoxin disulfide + H2O <=> Thioredoxin + CDP (R02024, EC 1.17.4.1). Catalysed by ribonucleoside-diphosphate reductase alpha chain: nrdA, nrdE; ribonucleoside-diphosphate reductase beta chain: nrdB, nrdF.
Step 6: dCDP <=> dCTP. ATP + dCDP <=> ADP + dCTP (R02326, EC 2.7.4.6). Catalysed by nucleoside-diphosphate kinase: ndk.
Step 7: New starting compound: UDP <=> dUDP. dUDP + Thioredoxin disulfide + H2O <=> Thioredoxin + UDP (R02018, EC 1.17.4.1). Catalysed by ribonucleoside-diphosphate reductase alpha chain: nrdA, nrdE; ribonucleoside-diphosphate reductase beta chain: nrdB, nrdF.
Step 8: dUDP <=> dUTP. ATP + dUDP <=> ADP + dUTP (R02331, EC 2.7.4.6). Catalysed by nucleoside-diphosphate kinase: ndk.

[Reaction sequence 24]
Step 1: Oxaloacetate <=> Phosphoenolpyruvate. ATP + Oxaloacetate <=> ADP + Phosphoenolpyruvate + CO2 (R00341, EC 4.1.1.49). Catalysed by phosphoenolpyruvate carboxykinase (ATP): pckA (KP1_3400), pckA (KP1_5104).
Step 2: Phosphoenolpyruvate <=> 2-Phospho-D-glycerate. Reaction R00658 (eno), as in step 9 of reaction sequence 12.
Step 3: 2-Phospho-D-glycerate <=> 3-Phospho-D-glycerate. Reaction R01518 (gpmA, yibO, gpmB), as in step 8 of reaction sequence 12.
Step 4: 3-Phospho-D-glycerate <=> 3-Phospho-D-glyceroyl phosphate. Reaction R01512 (pgk), as in step 7 of reaction sequence 12.
Step 5: 3-Phospho-D-glyceroyl phosphate <=> D-Glyceraldehyde 3-phosphate. Reaction R01061 (gapA), as in step 6 of reaction sequence 12.
Step 6: D-Glyceraldehyde 3-phosphate <=> Glycerone phosphate. Reaction R01015 (tpiA), as in step 5 of reaction sequence 12.
Step 7: Glycerone phosphate + D-Glyceraldehyde 3-phosphate <=> D-Fructose 1,6-bisphosphate. Reaction R01068 (KP1_0053, KP1_1211, fbaA, fbaB), as in step 4 of reaction sequence 12.
Step 8: D-Fructose 1,6-bisphosphate <=> D-Fructose 6-phosphate. D-Fructose 1,6-bisphosphate + H2O <=> D-Fructose 6-phosphate + Orthophosphate (R00762, EC 3.1.3.11). Catalysed by fructose-1,6-bisphosphatase II: glpX (KP1_5358); fructose-1,6-bisphosphatase I: fbp (KP1_0499).

[Reaction sequence 25]
Step 1: Benzoate <=> (1R,6S)-1,6-Dihydroxycyclohexa-2,4-diene-1-carboxylate. Benzoate + NADH + H+ + Oxygen <=> (1R,6S)-1,6-Dihydroxycyclohexa-2,4-diene-1-carboxylate + NAD+ (R05621, EC 1.14.12.10). Catalysed by benzoate/toluate 1,2-dioxygenase subunit alpha: hcaE (KP1_2937); benzoate/toluate 1,2-dioxygenase subunit beta: hcaF (KP1_2936); benzoate/toluate 1,2-dioxygenase reductase component: KP1_2935.
Step 2: (1R,6S)-1,6-Dihydroxycyclohexa-2,4-diene-1-carboxylate <=> Catechol. (1R,6S)-1,6-Dihydroxycyclohexa-2,4-diene-1-carboxylate + NAD+ <=> Catechol + NADH + CO2 + H+ (R00813, EC 1.3.1.25). Catalysed by dihydroxycyclohexadiene carboxylate dehydrogenase: KP1_2934.
Step 3: New starting compound: Toluate <=> cis-1,2-Dihydroxy-4-methylcyclohexa-3,5-diene-1-carboxylate. Toluate + Oxygen + NADH + H+ <=> cis-1,2-Dihydroxy-4-methylcyclohexa-3,5-diene-1-carboxylate + NAD+ (R05290, EC 1.14.12.-). Catalysed by benzoate/toluate 1,2-dioxygenase subunit alpha: hcaE; benzoate/toluate 1,2-dioxygenase subunit beta: hcaF; benzoate/toluate 1,2-dioxygenase reductase component: KP1_2935.
Step 4: cis-1,2-Dihydroxy-4-methylcyclohexa-3,5-diene-1-carboxylate <=> 4-Methylcatechol. cis-1,2-Dihydroxy-4-methylcyclohexa-3,5-diene-1-carboxylate + NAD+ <=> 4-Methylcatechol + CO2 + NADH + H+ (R05292, EC 1.3.1.67). Catalysed by dihydroxycyclohexadiene carboxylate dehydrogenase: KP1_2934.
Step 5: New starting compound: o-Toluate <=> 1,2-Dihydroxy-6-methylcyclohexa-3,5-dienecarboxylate. o-Toluate + Oxygen + NADH + H+ <=> 1,2-Dihydroxy-6-methylcyclohexa-3,5-dienecarboxylate + NAD+ (R05428, EC 1.14.12.-). Catalysed by benzoate/toluate 1,2-dioxygenase subunit alpha: hcaE; benzoate/toluate 1,2-dioxygenase subunit beta: hcaF; benzoate/toluate 1,2-dioxygenase reductase component: KP1_2935.
Step 6: 1,2-Dihydroxy-6-methylcyclohexa-3,5-dienecarboxylate <=> 2,3-Dihydroxytoluene. 1,2-Dihydroxy-6-methylcyclohexa-3,5-dienecarboxylate + NAD+ <=> 2,3-Dihydroxytoluene + NADH + CO2 + H+ (R05314, EC 1.3.1.68). Catalysed by dihydroxycyclohexadiene carboxylate dehydrogenase: KP1_2934.
Step 7: New starting compound: m-Methylbenzoate <=> 1,6-Dihydroxy-5-methylcyclohexa-2,4-dienecarboxylate. m-Methylbenzoate + NADH + Oxygen + H+ <=> 1,6-Dihydroxy-5-methylcyclohexa-2,4-dienecarboxylate + NAD+ (R05665, EC 1.14.12.-). Catalysed by benzoate/toluate 1,2-dioxygenase subunit alpha: hcaE; benzoate/toluate 1,2-dioxygenase subunit beta: hcaF; benzoate/toluate 1,2-dioxygenase reductase component: KP1_2935.
Step 8: 1,6-Dihydroxy-5-methylcyclohexa-2,4-dienecarboxylate <=> 2,3-Dihydroxytoluene. 1,6-Dihydroxy-5-methylcyclohexa-2,4-dienecarboxylate + NAD+ <=> 2,3-Dihydroxytoluene + CO2 + NADH + H+ (R05309, EC 1.3.1.-). Catalysed by dihydroxycyclohexadiene carboxylate dehydrogenase: KP1_2934.

[Reaction sequence 26]
Step 1: L-Glutamyl-tRNA(Glu) <=> (S)-4-Amino-5-oxopentanoate. Reaction R04109 (hemA), as in step 2 of reaction sequence 9.
Step 2: (S)-4-Amino-5-oxopentanoate <=> 5-Aminolevulinate. Reaction R02272 (hemL), as in step 3 of reaction sequence 9.
Step 3: 5-Aminolevulinate <=> Porphobilinogen. Reaction R00036 (hemB, KP1_p100), as in step 4 of reaction sequence 9.
Step 4: Porphobilinogen <=> Hydroxymethylbilane. Reaction R00084 (hemC), as in step 5 of reaction sequence 9.
Step 5: Hydroxymethylbilane <=> Uroporphyrinogen III. Reaction R03165 (hemD), as in step 6 of reaction sequence 9.
Step 6: Uroporphyrinogen III <=> Precorrin 2. 2 S-Adenosyl-L-methionine + Uroporphyrinogen III <=> 2 S-Adenosyl-L-homocysteine + Precorrin 2 (R03194, EC 2.1.1.107). Catalysed by uroporphyrin-III C-methyltransferase / precorrin-2 dehydrogenase / sirohydrochlorin ferrochelatase: cysG (KP1_4385), cysG (KP1_5084); uroporphyrin-III C-methyltransferase: hemX (KP1_0161).
Step 7: Precorrin 2 <=> Sirohydrochlorin. Precorrin 2 + NAD+ <=> Sirohydrochlorin + NADH + H+ (R03947, EC 1.3.1.76). Catalysed by uroporphyrin-III C-methyltransferase / precorrin-2 dehydrogenase / sirohydrochlorin ferrochelatase: cysG.
Step 8: Sirohydrochlorin <=> Siroheme. Siroheme + 2 H+ <=> Fe2+ + Sirohydrochlorin (R02864, EC 4.99.1.4). Catalysed by uroporphyrin-III C-methyltransferase / precorrin-2 dehydrogenase / sirohydrochlorin ferrochelatase: cysG.

[Reaction sequence 27]
Step 1: Chorismate <=> 4-Hydroxybenzoate. Reaction R01302 (ubiC), as in step 1 of reaction sequence 19.
Step 2: 4-Hydroxybenzoate + all-trans-Polyprenyl diphosphate <=> 4-Hydroxy-3-polyprenylbenzoate. Reaction R05000 (ubiA), as in step 2 of reaction sequence 19.
Step 3: 4-Hydroxy-3-polyprenylbenzoate <=> 2-Polyprenylphenol. Reaction R04985 (ubiD, ubiX, KP1_4368), as in step 3 of reaction sequence 19.
Step 4: 2-Polyprenylphenol <=> 2-Polyprenyl-6-hydroxyphenol. 2-Polyprenylphenol + Prephenate + Acceptor <=> 2-Polyprenyl-6-hydroxyphenol + Phenylpyruvate + CO2 + Reduced acceptor (R13439, EC 1.97.1.15). Catalysed by 2-(all-trans-polyprenyl)phenol 6-hydroxylase (prephenate) UbiU: yhbU (KP1_4873); 2-(all-trans-polyprenyl)phenol 6-hydroxylase (prephenate) UbiV: yhbV (KP1_4874).
Step 5: 2-Polyprenyl-6-hydroxyphenol <=> 2-Polyprenyl-6-methoxyphenol. Reaction R08769 (ubiG), as in step 5 of reaction sequence 19.
Step 6: 2-Polyprenyl-6-methoxyphenol <=> 2-Methoxy-6-all-trans-polyprenyl-1,4-benzoquinol. 2-Polyprenyl-6-methoxyphenol + Prephenate + Acceptor <=> 2-Methoxy-6-all-trans-polyprenyl-1,4-benzoquinol + Phenylpyruvate + CO2 + Reduced acceptor (R13440, EC 1.97.1.15). Catalysed by 2-(all-trans-polyprenyl)phenol 6-hydroxylase (prephenate) UbiU: yhbU; 2-(all-trans-polyprenyl)phenol 6-hydroxylase (prephenate) UbiV: yhbV.
Step 7: 2-Methoxy-6-all-trans-polyprenyl-1,4-benzoquinol <=> 5-Methoxy-2-methyl-3-(all-trans-polyprenyl)benzene-1,4-diol. Reaction R09737 (ubiE), as in step 7 of reaction sequence 19.
Step 8: 5-Methoxy-2-methyl-3-(all-trans-polyprenyl)benzene-1,4-diol <=> 3-Demethylubiquinol. 5-Methoxy-2-methyl-3-(all-trans-polyprenyl)benzene-1,4-diol + Prephenate + Acceptor <=> 3-Demethylubiquinol + Phenylpyruvate + CO2 + Reduced acceptor (R13441, EC 1.97.1.15). Catalysed by 2-(all-trans-polyprenyl)phenol 6-hydroxylase (prephenate) UbiU: yhbU; 2-(all-trans-polyprenyl)phenol 6-hydroxylase (prephenate) UbiV: yhbV.
Step 9: 3-Demethylubiquinol <=> Ubiquinol. Reaction R12657 (ubiG), as in step 9 of reaction sequence 19.

[Reaction sequence 28]
Step 1: GTP <=> Formamidopyrimidine nucleoside triphosphate. Reaction R00428 (folE, KP1_p091), as in step 1 of reaction sequence 3.
Step 2: Formamidopyrimidine nucleoside triphosphate <=> 2,5-Diaminopyrimidine nucleoside triphosphate. Reaction R05046 (folE, KP1_p091), as in step 2 of reaction sequence 3.
Step 3: 2,5-Diaminopyrimidine nucleoside triphosphate <=> 2,5-Diamino-6-(5'-triphosphoryl-3',4'-trihydroxy-2'-oxopentyl)-amino-4-oxopyrimidine. Reaction R05048 (folE, KP1_p091), as in step 3 of reaction sequence 3.
Step 4: 2,5-Diamino-6-(5'-triphosphoryl-3',4'-trihydroxy-2'-oxopentyl)-amino-4-oxopyrimidine <=> 7,8-Dihydroneopterin 3'-triphosphate. Reaction R04639 (folE, KP1_p091), as in step 4 of reaction sequence 3.

This pathway is Metabolic pathways - Klebsiella pneumoniae subsp. pneumoniae NTUH-K2044 (serotype K1).
KEGG pathway kpu01100
